One subsystem of ecModel_batch (SysBioChalmers/EnzymeConstrained_humanModels), a genome-scale metabolic model of Homo sapiens: 44 reactions and 14 genes.

reaction | equation | compartment | EC | gene rule | PMID
HMR_5267 | 86 ATP + 172 H2O + mitoApo-[ACP] → 86 ADP + 3 alanine + arginine + asparagine + 13 aspartate + cysteine + 9 glutamate + 3 glutamine + 3 glycine + 100 H+ + histidine + 8 isoleucine + 10 leucine + 7 lysine + 5 methionine + 3 phenylalanine + 86 Pi + 5 proline + 3 serine + threonine + 4 tyrosine + 6 valine | mitochondria | - | - | -
HMR_5281 | apoE + 316 ATP + 632 H2O → 316 ADP + 39 alanine + 34 arginine + asparagine + 11 aspartate + 2 cysteine + 40 glutamate + 32 glutamine + 18 glycine + 320 H+ + 2 histidine + 2 isoleucine + 41 leucine + 13 lysine + 8 methionine + 4 phenylalanine + 316 Pi + 8 proline + 14 serine + 12 threonine + 8 tryptophan + 4 tyrosine + 24 valine | cytosol | - | - | -
(arm) | antitrypsin + 417 ATP + 834 H2O → pmet_HMR_5263 | lysosome | - | CTSA or LGMN or CTSZ or CTSH or CTSC or CTSD or CTSL or CTSK or CTSB or TPP1 or CTSF or CTSO | -
(No1) | 1.5632e-07 prot_P10619 [extracellular] + pmet_HMR_5263 [lysosome] → 417 ADP [lysosome] + 26 alanine [lysosome] + 7 arginine [lysosome] + 19 asparagine [lysosome] + 24 aspartate [lysosome] + 3 cysteine [lysosome] + 32 glutamate [lysosome] + 18 glutamine [lysosome] + 24 glycine [lysosome] + 432 H+ [lysosome] + 13 histidine [lysosome] + 20 isoleucine [lysosome] + 51 leucine [lysosome] + 34 lysine [lysosome] + 10 methionine [lysosome] + 27 phenylalanine [lysosome] + 417 Pi [lysosome] + 19 proline [lysosome] + 25 serine [lysosome] + 30 threonine [lysosome] + 3 tryptophan [lysosome] + 6 tyrosine [lysosome] + 27 valine [lysosome] | several | - | CTSA | -
(No2) | pmet_HMR_5263 [lysosome] + 6.0386e-06 prot_Q99538 [extracellular] → 417 ADP [lysosome] + 26 alanine [lysosome] + 7 arginine [lysosome] + 19 asparagine [lysosome] + 24 aspartate [lysosome] + 3 cysteine [lysosome] + 32 glutamate [lysosome] + 18 glutamine [lysosome] + 24 glycine [lysosome] + 432 H+ [lysosome] + 13 histidine [lysosome] + 20 isoleucine [lysosome] + 51 leucine [lysosome] + 34 lysine [lysosome] + 10 methionine [lysosome] + 27 phenylalanine [lysosome] + 417 Pi [lysosome] + 19 proline [lysosome] + 25 serine [lysosome] + 30 threonine [lysosome] + 3 tryptophan [lysosome] + 6 tyrosine [lysosome] + 27 valine [lysosome] | several | - | LGMN | -
(No3) | pmet_HMR_5263 [lysosome] + 4.5687e-05 prot_Q9UBR2 [extracellular] → 417 ADP [lysosome] + 26 alanine [lysosome] + 7 arginine [lysosome] + 19 asparagine [lysosome] + 24 aspartate [lysosome] + 3 cysteine [lysosome] + 32 glutamate [lysosome] + 18 glutamine [lysosome] + 24 glycine [lysosome] + 432 H+ [lysosome] + 13 histidine [lysosome] + 20 isoleucine [lysosome] + 51 leucine [lysosome] + 34 lysine [lysosome] + 10 methionine [lysosome] + 27 phenylalanine [lysosome] + 417 Pi [lysosome] + 19 proline [lysosome] + 25 serine [lysosome] + 30 threonine [lysosome] + 3 tryptophan [lysosome] + 6 tyrosine [lysosome] + 27 valine [lysosome] | several | - | CTSZ | -
(No4) | pmet_HMR_5263 [lysosome] + 0.00010979 prot_P09668 [extracellular] → 417 ADP [lysosome] + 26 alanine [lysosome] + 7 arginine [lysosome] + 19 asparagine [lysosome] + 24 aspartate [lysosome] + 3 cysteine [lysosome] + 32 glutamate [lysosome] + 18 glutamine [lysosome] + 24 glycine [lysosome] + 432 H+ [lysosome] + 13 histidine [lysosome] + 20 isoleucine [lysosome] + 51 leucine [lysosome] + 34 lysine [lysosome] + 10 methionine [lysosome] + 27 phenylalanine [lysosome] + 417 Pi [lysosome] + 19 proline [lysosome] + 25 serine [lysosome] + 30 threonine [lysosome] + 3 tryptophan [lysosome] + 6 tyrosine [lysosome] + 27 valine [lysosome] | several | - | CTSH | -
(No5) | pmet_HMR_5263 [lysosome] + 9.4805e-07 prot_P53634 [extracellular] → 417 ADP [lysosome] + 26 alanine [lysosome] + 7 arginine [lysosome] + 19 asparagine [lysosome] + 24 aspartate [lysosome] + 3 cysteine [lysosome] + 32 glutamate [lysosome] + 18 glutamine [lysosome] + 24 glycine [lysosome] + 432 H+ [lysosome] + 13 histidine [lysosome] + 20 isoleucine [lysosome] + 51 leucine [lysosome] + 34 lysine [lysosome] + 10 methionine [lysosome] + 27 phenylalanine [lysosome] + 417 Pi [lysosome] + 19 proline [lysosome] + 25 serine [lysosome] + 30 threonine [lysosome] + 3 tryptophan [lysosome] + 6 tyrosine [lysosome] + 27 valine [lysosome] | several | - | CTSC | -
(No6) | pmet_HMR_5263 [lysosome] + 8.8464e-06 prot_P07339 [extracellular] → 417 ADP [lysosome] + 26 alanine [lysosome] + 7 arginine [lysosome] + 19 asparagine [lysosome] + 24 aspartate [lysosome] + 3 cysteine [lysosome] + 32 glutamate [lysosome] + 18 glutamine [lysosome] + 24 glycine [lysosome] + 432 H+ [lysosome] + 13 histidine [lysosome] + 20 isoleucine [lysosome] + 51 leucine [lysosome] + 34 lysine [lysosome] + 10 methionine [lysosome] + 27 phenylalanine [lysosome] + 417 Pi [lysosome] + 19 proline [lysosome] + 25 serine [lysosome] + 30 threonine [lysosome] + 3 tryptophan [lysosome] + 6 tyrosine [lysosome] + 27 valine [lysosome] | several | - | CTSD | -
(No7) | pmet_HMR_5263 [lysosome] + 5.5556e-06 prot_P07711 [extracellular] → 417 ADP [lysosome] + 26 alanine [lysosome] + 7 arginine [lysosome] + 19 asparagine [lysosome] + 24 aspartate [lysosome] + 3 cysteine [lysosome] + 32 glutamate [lysosome] + 18 glutamine [lysosome] + 24 glycine [lysosome] + 432 H+ [lysosome] + 13 histidine [lysosome] + 20 isoleucine [lysosome] + 51 leucine [lysosome] + 34 lysine [lysosome] + 10 methionine [lysosome] + 27 phenylalanine [lysosome] + 417 Pi [lysosome] + 19 proline [lysosome] + 25 serine [lysosome] + 30 threonine [lysosome] + 3 tryptophan [lysosome] + 6 tyrosine [lysosome] + 27 valine [lysosome] | several | - | CTSL | -
(No8) | pmet_HMR_5263 [lysosome] + 3.0525e-06 prot_P43235 [extracellular] → 417 ADP [lysosome] + 26 alanine [lysosome] + 7 arginine [lysosome] + 19 asparagine [lysosome] + 24 aspartate [lysosome] + 3 cysteine [lysosome] + 32 glutamate [lysosome] + 18 glutamine [lysosome] + 24 glycine [lysosome] + 432 H+ [lysosome] + 13 histidine [lysosome] + 20 isoleucine [lysosome] + 51 leucine [lysosome] + 34 lysine [lysosome] + 10 methionine [lysosome] + 27 phenylalanine [lysosome] + 417 Pi [lysosome] + 19 proline [lysosome] + 25 serine [lysosome] + 30 threonine [lysosome] + 3 tryptophan [lysosome] + 6 tyrosine [lysosome] + 27 valine [lysosome] | several | - | CTSK | -
(No9) | pmet_HMR_5263 [lysosome] + 7.6313e-07 prot_P07858 [extracellular] → 417 ADP [lysosome] + 26 alanine [lysosome] + 7 arginine [lysosome] + 19 asparagine [lysosome] + 24 aspartate [lysosome] + 3 cysteine [lysosome] + 32 glutamate [lysosome] + 18 glutamine [lysosome] + 24 glycine [lysosome] + 432 H+ [lysosome] + 13 histidine [lysosome] + 20 isoleucine [lysosome] + 51 leucine [lysosome] + 34 lysine [lysosome] + 10 methionine [lysosome] + 27 phenylalanine [lysosome] + 417 Pi [lysosome] + 19 proline [lysosome] + 25 serine [lysosome] + 30 threonine [lysosome] + 3 tryptophan [lysosome] + 6 tyrosine [lysosome] + 27 valine [lysosome] | several | - | CTSB | -
(No10) | pmet_HMR_5263 [lysosome] + 6.6677e-06 prot_O14773 [extracellular] → 417 ADP [lysosome] + 26 alanine [lysosome] + 7 arginine [lysosome] + 19 asparagine [lysosome] + 24 aspartate [lysosome] + 3 cysteine [lysosome] + 32 glutamate [lysosome] + 18 glutamine [lysosome] + 24 glycine [lysosome] + 432 H+ [lysosome] + 13 histidine [lysosome] + 20 isoleucine [lysosome] + 51 leucine [lysosome] + 34 lysine [lysosome] + 10 methionine [lysosome] + 27 phenylalanine [lysosome] + 417 Pi [lysosome] + 19 proline [lysosome] + 25 serine [lysosome] + 30 threonine [lysosome] + 3 tryptophan [lysosome] + 6 tyrosine [lysosome] + 27 valine [lysosome] | several | - | TPP1 | -
(No11) | pmet_HMR_5263 [lysosome] + 9.5785e-05 prot_Q9UBX1 [extracellular] → 417 ADP [lysosome] + 26 alanine [lysosome] + 7 arginine [lysosome] + 19 asparagine [lysosome] + 24 aspartate [lysosome] + 3 cysteine [lysosome] + 32 glutamate [lysosome] + 18 glutamine [lysosome] + 24 glycine [lysosome] + 432 H+ [lysosome] + 13 histidine [lysosome] + 20 isoleucine [lysosome] + 51 leucine [lysosome] + 34 lysine [lysosome] + 10 methionine [lysosome] + 27 phenylalanine [lysosome] + 417 Pi [lysosome] + 19 proline [lysosome] + 25 serine [lysosome] + 30 threonine [lysosome] + 3 tryptophan [lysosome] + 6 tyrosine [lysosome] + 27 valine [lysosome] | several | - | CTSF | -
(No12) | pmet_HMR_5263 [lysosome] + 7.6313e-07 prot_P43234 [extracellular] → 417 ADP [lysosome] + 26 alanine [lysosome] + 7 arginine [lysosome] + 19 asparagine [lysosome] + 24 aspartate [lysosome] + 3 cysteine [lysosome] + 32 glutamate [lysosome] + 18 glutamine [lysosome] + 24 glycine [lysosome] + 432 H+ [lysosome] + 13 histidine [lysosome] + 20 isoleucine [lysosome] + 51 leucine [lysosome] + 34 lysine [lysosome] + 10 methionine [lysosome] + 27 phenylalanine [lysosome] + 417 Pi [lysosome] + 19 proline [lysosome] + 25 serine [lysosome] + 30 threonine [lysosome] + 3 tryptophan [lysosome] + 6 tyrosine [lysosome] + 27 valine [lysosome] | several | - | CTSO | -
(arm) | apoE + 316 ATP + 632 H2O → pmet_HMR_5282 | lysosome | - | CTSA or LGMN or CTSZ or CTSH or CTSC or CTSD or CTSL or CTSK or CTSB or TPP1 or CTSF or CTSO | -
(No1) | 1.5632e-07 prot_P10619 [extracellular] + pmet_HMR_5282 [lysosome] → 316 ADP [lysosome] + 39 alanine [lysosome] + 34 arginine [lysosome] + asparagine [lysosome] + 11 aspartate [lysosome] + 2 cysteine [lysosome] + 40 glutamate [lysosome] + 32 glutamine [lysosome] + 18 glycine [lysosome] + 320 H+ [lysosome] + 2 histidine [lysosome] + 2 isoleucine [lysosome] + 41 leucine [lysosome] + 13 lysine [lysosome] + 8 methionine [lysosome] + 4 phenylalanine [lysosome] + 316 Pi [lysosome] + 8 proline [lysosome] + 14 serine [lysosome] + 12 threonine [lysosome] + 8 tryptophan [lysosome] + 4 tyrosine [lysosome] + 24 valine [lysosome] | several | - | CTSA | -
(No2) | 6.0386e-06 prot_Q99538 [extracellular] + pmet_HMR_5282 [lysosome] → 316 ADP [lysosome] + 39 alanine [lysosome] + 34 arginine [lysosome] + asparagine [lysosome] + 11 aspartate [lysosome] + 2 cysteine [lysosome] + 40 glutamate [lysosome] + 32 glutamine [lysosome] + 18 glycine [lysosome] + 320 H+ [lysosome] + 2 histidine [lysosome] + 2 isoleucine [lysosome] + 41 leucine [lysosome] + 13 lysine [lysosome] + 8 methionine [lysosome] + 4 phenylalanine [lysosome] + 316 Pi [lysosome] + 8 proline [lysosome] + 14 serine [lysosome] + 12 threonine [lysosome] + 8 tryptophan [lysosome] + 4 tyrosine [lysosome] + 24 valine [lysosome] | several | - | LGMN | -
(No3) | 4.5687e-05 prot_Q9UBR2 [extracellular] + pmet_HMR_5282 [lysosome] → 316 ADP [lysosome] + 39 alanine [lysosome] + 34 arginine [lysosome] + asparagine [lysosome] + 11 aspartate [lysosome] + 2 cysteine [lysosome] + 40 glutamate [lysosome] + 32 glutamine [lysosome] + 18 glycine [lysosome] + 320 H+ [lysosome] + 2 histidine [lysosome] + 2 isoleucine [lysosome] + 41 leucine [lysosome] + 13 lysine [lysosome] + 8 methionine [lysosome] + 4 phenylalanine [lysosome] + 316 Pi [lysosome] + 8 proline [lysosome] + 14 serine [lysosome] + 12 threonine [lysosome] + 8 tryptophan [lysosome] + 4 tyrosine [lysosome] + 24 valine [lysosome] | several | - | CTSZ | -
(No4) | 0.00010979 prot_P09668 [extracellular] + pmet_HMR_5282 [lysosome] → 316 ADP [lysosome] + 39 alanine [lysosome] + 34 arginine [lysosome] + asparagine [lysosome] + 11 aspartate [lysosome] + 2 cysteine [lysosome] + 40 glutamate [lysosome] + 32 glutamine [lysosome] + 18 glycine [lysosome] + 320 H+ [lysosome] + 2 histidine [lysosome] + 2 isoleucine [lysosome] + 41 leucine [lysosome] + 13 lysine [lysosome] + 8 methionine [lysosome] + 4 phenylalanine [lysosome] + 316 Pi [lysosome] + 8 proline [lysosome] + 14 serine [lysosome] + 12 threonine [lysosome] + 8 tryptophan [lysosome] + 4 tyrosine [lysosome] + 24 valine [lysosome] | several | - | CTSH | -
(No5) | 9.4805e-07 prot_P53634 [extracellular] + pmet_HMR_5282 [lysosome] → 316 ADP [lysosome] + 39 alanine [lysosome] + 34 arginine [lysosome] + asparagine [lysosome] + 11 aspartate [lysosome] + 2 cysteine [lysosome] + 40 glutamate [lysosome] + 32 glutamine [lysosome] + 18 glycine [lysosome] + 320 H+ [lysosome] + 2 histidine [lysosome] + 2 isoleucine [lysosome] + 41 leucine [lysosome] + 13 lysine [lysosome] + 8 methionine [lysosome] + 4 phenylalanine [lysosome] + 316 Pi [lysosome] + 8 proline [lysosome] + 14 serine [lysosome] + 12 threonine [lysosome] + 8 tryptophan [lysosome] + 4 tyrosine [lysosome] + 24 valine [lysosome] | several | - | CTSC | -
(No6) | 8.8464e-06 prot_P07339 [extracellular] + pmet_HMR_5282 [lysosome] → 316 ADP [lysosome] + 39 alanine [lysosome] + 34 arginine [lysosome] + asparagine [lysosome] + 11 aspartate [lysosome] + 2 cysteine [lysosome] + 40 glutamate [lysosome] + 32 glutamine [lysosome] + 18 glycine [lysosome] + 320 H+ [lysosome] + 2 histidine [lysosome] + 2 isoleucine [lysosome] + 41 leucine [lysosome] + 13 lysine [lysosome] + 8 methionine [lysosome] + 4 phenylalanine [lysosome] + 316 Pi [lysosome] + 8 proline [lysosome] + 14 serine [lysosome] + 12 threonine [lysosome] + 8 tryptophan [lysosome] + 4 tyrosine [lysosome] + 24 valine [lysosome] | several | - | CTSD | -
(No7) | 5.5556e-06 prot_P07711 [extracellular] + pmet_HMR_5282 [lysosome] → 316 ADP [lysosome] + 39 alanine [lysosome] + 34 arginine [lysosome] + asparagine [lysosome] + 11 aspartate [lysosome] + 2 cysteine [lysosome] + 40 glutamate [lysosome] + 32 glutamine [lysosome] + 18 glycine [lysosome] + 320 H+ [lysosome] + 2 histidine [lysosome] + 2 isoleucine [lysosome] + 41 leucine [lysosome] + 13 lysine [lysosome] + 8 methionine [lysosome] + 4 phenylalanine [lysosome] + 316 Pi [lysosome] + 8 proline [lysosome] + 14 serine [lysosome] + 12 threonine [lysosome] + 8 tryptophan [lysosome] + 4 tyrosine [lysosome] + 24 valine [lysosome] | several | - | CTSL | -
(No8) | 3.0525e-06 prot_P43235 [extracellular] + pmet_HMR_5282 [lysosome] → 316 ADP [lysosome] + 39 alanine [lysosome] + 34 arginine [lysosome] + asparagine [lysosome] + 11 aspartate [lysosome] + 2 cysteine [lysosome] + 40 glutamate [lysosome] + 32 glutamine [lysosome] + 18 glycine [lysosome] + 320 H+ [lysosome] + 2 histidine [lysosome] + 2 isoleucine [lysosome] + 41 leucine [lysosome] + 13 lysine [lysosome] + 8 methionine [lysosome] + 4 phenylalanine [lysosome] + 316 Pi [lysosome] + 8 proline [lysosome] + 14 serine [lysosome] + 12 threonine [lysosome] + 8 tryptophan [lysosome] + 4 tyrosine [lysosome] + 24 valine [lysosome] | several | - | CTSK | -
(No9) | 7.6313e-07 prot_P07858 [extracellular] + pmet_HMR_5282 [lysosome] → 316 ADP [lysosome] + 39 alanine [lysosome] + 34 arginine [lysosome] + asparagine [lysosome] + 11 aspartate [lysosome] + 2 cysteine [lysosome] + 40 glutamate [lysosome] + 32 glutamine [lysosome] + 18 glycine [lysosome] + 320 H+ [lysosome] + 2 histidine [lysosome] + 2 isoleucine [lysosome] + 41 leucine [lysosome] + 13 lysine [lysosome] + 8 methionine [lysosome] + 4 phenylalanine [lysosome] + 316 Pi [lysosome] + 8 proline [lysosome] + 14 serine [lysosome] + 12 threonine [lysosome] + 8 tryptophan [lysosome] + 4 tyrosine [lysosome] + 24 valine [lysosome] | several | - | CTSB | -
(No10) | 6.6677e-06 prot_O14773 [extracellular] + pmet_HMR_5282 [lysosome] → 316 ADP [lysosome] + 39 alanine [lysosome] + 34 arginine [lysosome] + asparagine [lysosome] + 11 aspartate [lysosome] + 2 cysteine [lysosome] + 40 glutamate [lysosome] + 32 glutamine [lysosome] + 18 glycine [lysosome] + 320 H+ [lysosome] + 2 histidine [lysosome] + 2 isoleucine [lysosome] + 41 leucine [lysosome] + 13 lysine [lysosome] + 8 methionine [lysosome] + 4 phenylalanine [lysosome] + 316 Pi [lysosome] + 8 proline [lysosome] + 14 serine [lysosome] + 12 threonine [lysosome] + 8 tryptophan [lysosome] + 4 tyrosine [lysosome] + 24 valine [lysosome] | several | - | TPP1 | -
(No11) | 9.5785e-05 prot_Q9UBX1 [extracellular] + pmet_HMR_5282 [lysosome] → 316 ADP [lysosome] + 39 alanine [lysosome] + 34 arginine [lysosome] + asparagine [lysosome] + 11 aspartate [lysosome] + 2 cysteine [lysosome] + 40 glutamate [lysosome] + 32 glutamine [lysosome] + 18 glycine [lysosome] + 320 H+ [lysosome] + 2 histidine [lysosome] + 2 isoleucine [lysosome] + 41 leucine [lysosome] + 13 lysine [lysosome] + 8 methionine [lysosome] + 4 phenylalanine [lysosome] + 316 Pi [lysosome] + 8 proline [lysosome] + 14 serine [lysosome] + 12 threonine [lysosome] + 8 tryptophan [lysosome] + 4 tyrosine [lysosome] + 24 valine [lysosome] | several | - | CTSF | -
(No12) | 7.6313e-07 prot_P43234 [extracellular] + pmet_HMR_5282 [lysosome] → 316 ADP [lysosome] + 39 alanine [lysosome] + 34 arginine [lysosome] + asparagine [lysosome] + 11 aspartate [lysosome] + 2 cysteine [lysosome] + 40 glutamate [lysosome] + 32 glutamine [lysosome] + 18 glycine [lysosome] + 320 H+ [lysosome] + 2 histidine [lysosome] + 2 isoleucine [lysosome] + 41 leucine [lysosome] + 13 lysine [lysosome] + 8 methionine [lysosome] + 4 phenylalanine [lysosome] + 316 Pi [lysosome] + 8 proline [lysosome] + 14 serine [lysosome] + 12 threonine [lysosome] + 8 tryptophan [lysosome] + 4 tyrosine [lysosome] + 24 valine [lysosome] | several | - | CTSO | -
(arm) | apoA1 + 266 ATP + 532 H2O → pmet_HMR_5284 | lysosome | - | CTSA or LGMN or CTSZ or CTSH or CTSC or CTSD or CTSL or CTSK or CTSB or TPP1 or CTSF or CTSO | -
(No1) | 1.5632e-07 prot_P10619 [extracellular] + pmet_HMR_5284 [lysosome] → 266 ADP [lysosome] + 23 alanine [lysosome] + 17 arginine [lysosome] + 5 asparagine [lysosome] + 16 aspartate [lysosome] + 30 glutamate [lysosome] + 19 glutamine [lysosome] + 11 glycine [lysosome] + 273 H+ [lysosome] + 6 histidine [lysosome] + 41 leucine [lysosome] + 22 lysine [lysosome] + 4 methionine [lysosome] + 8 phenylalanine [lysosome] + 266 Pi [lysosome] + 10 proline [lysosome] + 16 serine [lysosome] + 12 threonine [lysosome] + 5 tryptophan [lysosome] + 7 tyrosine [lysosome] + 15 valine [lysosome] | several | - | CTSA | -
(No2) | 6.0386e-06 prot_Q99538 [extracellular] + pmet_HMR_5284 [lysosome] → 266 ADP [lysosome] + 23 alanine [lysosome] + 17 arginine [lysosome] + 5 asparagine [lysosome] + 16 aspartate [lysosome] + 30 glutamate [lysosome] + 19 glutamine [lysosome] + 11 glycine [lysosome] + 273 H+ [lysosome] + 6 histidine [lysosome] + 41 leucine [lysosome] + 22 lysine [lysosome] + 4 methionine [lysosome] + 8 phenylalanine [lysosome] + 266 Pi [lysosome] + 10 proline [lysosome] + 16 serine [lysosome] + 12 threonine [lysosome] + 5 tryptophan [lysosome] + 7 tyrosine [lysosome] + 15 valine [lysosome] | several | - | LGMN | -
(No3) | 4.5687e-05 prot_Q9UBR2 [extracellular] + pmet_HMR_5284 [lysosome] → 266 ADP [lysosome] + 23 alanine [lysosome] + 17 arginine [lysosome] + 5 asparagine [lysosome] + 16 aspartate [lysosome] + 30 glutamate [lysosome] + 19 glutamine [lysosome] + 11 glycine [lysosome] + 273 H+ [lysosome] + 6 histidine [lysosome] + 41 leucine [lysosome] + 22 lysine [lysosome] + 4 methionine [lysosome] + 8 phenylalanine [lysosome] + 266 Pi [lysosome] + 10 proline [lysosome] + 16 serine [lysosome] + 12 threonine [lysosome] + 5 tryptophan [lysosome] + 7 tyrosine [lysosome] + 15 valine [lysosome] | several | - | CTSZ | -
(No4) | 0.00010979 prot_P09668 [extracellular] + pmet_HMR_5284 [lysosome] → 266 ADP [lysosome] + 23 alanine [lysosome] + 17 arginine [lysosome] + 5 asparagine [lysosome] + 16 aspartate [lysosome] + 30 glutamate [lysosome] + 19 glutamine [lysosome] + 11 glycine [lysosome] + 273 H+ [lysosome] + 6 histidine [lysosome] + 41 leucine [lysosome] + 22 lysine [lysosome] + 4 methionine [lysosome] + 8 phenylalanine [lysosome] + 266 Pi [lysosome] + 10 proline [lysosome] + 16 serine [lysosome] + 12 threonine [lysosome] + 5 tryptophan [lysosome] + 7 tyrosine [lysosome] + 15 valine [lysosome] | several | - | CTSH | -
(No5) | 9.4805e-07 prot_P53634 [extracellular] + pmet_HMR_5284 [lysosome] → 266 ADP [lysosome] + 23 alanine [lysosome] + 17 arginine [lysosome] + 5 asparagine [lysosome] + 16 aspartate [lysosome] + 30 glutamate [lysosome] + 19 glutamine [lysosome] + 11 glycine [lysosome] + 273 H+ [lysosome] + 6 histidine [lysosome] + 41 leucine [lysosome] + 22 lysine [lysosome] + 4 methionine [lysosome] + 8 phenylalanine [lysosome] + 266 Pi [lysosome] + 10 proline [lysosome] + 16 serine [lysosome] + 12 threonine [lysosome] + 5 tryptophan [lysosome] + 7 tyrosine [lysosome] + 15 valine [lysosome] | several | - | CTSC | -
(No6) | 8.8464e-06 prot_P07339 [extracellular] + pmet_HMR_5284 [lysosome] → 266 ADP [lysosome] + 23 alanine [lysosome] + 17 arginine [lysosome] + 5 asparagine [lysosome] + 16 aspartate [lysosome] + 30 glutamate [lysosome] + 19 glutamine [lysosome] + 11 glycine [lysosome] + 273 H+ [lysosome] + 6 histidine [lysosome] + 41 leucine [lysosome] + 22 lysine [lysosome] + 4 methionine [lysosome] + 8 phenylalanine [lysosome] + 266 Pi [lysosome] + 10 proline [lysosome] + 16 serine [lysosome] + 12 threonine [lysosome] + 5 tryptophan [lysosome] + 7 tyrosine [lysosome] + 15 valine [lysosome] | several | - | CTSD | -
(No7) | 5.5556e-06 prot_P07711 [extracellular] + pmet_HMR_5284 [lysosome] → 266 ADP [lysosome] + 23 alanine [lysosome] + 17 arginine [lysosome] + 5 asparagine [lysosome] + 16 aspartate [lysosome] + 30 glutamate [lysosome] + 19 glutamine [lysosome] + 11 glycine [lysosome] + 273 H+ [lysosome] + 6 histidine [lysosome] + 41 leucine [lysosome] + 22 lysine [lysosome] + 4 methionine [lysosome] + 8 phenylalanine [lysosome] + 266 Pi [lysosome] + 10 proline [lysosome] + 16 serine [lysosome] + 12 threonine [lysosome] + 5 tryptophan [lysosome] + 7 tyrosine [lysosome] + 15 valine [lysosome] | several | - | CTSL | -
(No8) | 3.0525e-06 prot_P43235 [extracellular] + pmet_HMR_5284 [lysosome] → 266 ADP [lysosome] + 23 alanine [lysosome] + 17 arginine [lysosome] + 5 asparagine [lysosome] + 16 aspartate [lysosome] + 30 glutamate [lysosome] + 19 glutamine [lysosome] + 11 glycine [lysosome] + 273 H+ [lysosome] + 6 histidine [lysosome] + 41 leucine [lysosome] + 22 lysine [lysosome] + 4 methionine [lysosome] + 8 phenylalanine [lysosome] + 266 Pi [lysosome] + 10 proline [lysosome] + 16 serine [lysosome] + 12 threonine [lysosome] + 5 tryptophan [lysosome] + 7 tyrosine [lysosome] + 15 valine [lysosome] | several | - | CTSK | -
(No9) | 7.6313e-07 prot_P07858 [extracellular] + pmet_HMR_5284 [lysosome] → 266 ADP [lysosome] + 23 alanine [lysosome] + 17 arginine [lysosome] + 5 asparagine [lysosome] + 16 aspartate [lysosome] + 30 glutamate [lysosome] + 19 glutamine [lysosome] + 11 glycine [lysosome] + 273 H+ [lysosome] + 6 histidine [lysosome] + 41 leucine [lysosome] + 22 lysine [lysosome] + 4 methionine [lysosome] + 8 phenylalanine [lysosome] + 266 Pi [lysosome] + 10 proline [lysosome] + 16 serine [lysosome] + 12 threonine [lysosome] + 5 tryptophan [lysosome] + 7 tyrosine [lysosome] + 15 valine [lysosome] | several | - | CTSB | -
(No10) | 6.6677e-06 prot_O14773 [extracellular] + pmet_HMR_5284 [lysosome] → 266 ADP [lysosome] + 23 alanine [lysosome] + 17 arginine [lysosome] + 5 asparagine [lysosome] + 16 aspartate [lysosome] + 30 glutamate [lysosome] + 19 glutamine [lysosome] + 11 glycine [lysosome] + 273 H+ [lysosome] + 6 histidine [lysosome] + 41 leucine [lysosome] + 22 lysine [lysosome] + 4 methionine [lysosome] + 8 phenylalanine [lysosome] + 266 Pi [lysosome] + 10 proline [lysosome] + 16 serine [lysosome] + 12 threonine [lysosome] + 5 tryptophan [lysosome] + 7 tyrosine [lysosome] + 15 valine [lysosome] | several | - | TPP1 | -
(No11) | 9.5785e-05 prot_Q9UBX1 [extracellular] + pmet_HMR_5284 [lysosome] → 266 ADP [lysosome] + 23 alanine [lysosome] + 17 arginine [lysosome] + 5 asparagine [lysosome] + 16 aspartate [lysosome] + 30 glutamate [lysosome] + 19 glutamine [lysosome] + 11 glycine [lysosome] + 273 H+ [lysosome] + 6 histidine [lysosome] + 41 leucine [lysosome] + 22 lysine [lysosome] + 4 methionine [lysosome] + 8 phenylalanine [lysosome] + 266 Pi [lysosome] + 10 proline [lysosome] + 16 serine [lysosome] + 12 threonine [lysosome] + 5 tryptophan [lysosome] + 7 tyrosine [lysosome] + 15 valine [lysosome] | several | - | CTSF | -
(No12) | 7.6313e-07 prot_P43234 [extracellular] + pmet_HMR_5284 [lysosome] → 266 ADP [lysosome] + 23 alanine [lysosome] + 17 arginine [lysosome] + 5 asparagine [lysosome] + 16 aspartate [lysosome] + 30 glutamate [lysosome] + 19 glutamine [lysosome] + 11 glycine [lysosome] + 273 H+ [lysosome] + 6 histidine [lysosome] + 41 leucine [lysosome] + 22 lysine [lysosome] + 4 methionine [lysosome] + 8 phenylalanine [lysosome] + 266 Pi [lysosome] + 10 proline [lysosome] + 16 serine [lysosome] + 12 threonine [lysosome] + 5 tryptophan [lysosome] + 7 tyrosine [lysosome] + 15 valine [lysosome] | several | - | CTSO | -
(arm) | 349 ATP + glycogenin + 698 H2O → pmet_HMR_5288 | cytosol | - | HACD1 or HACD2 | -
(No1) | pmet_HMR_5288 [cytosol] + 6.6138e-11 prot_B0YJ81 [extracellular] → 349 ADP [cytosol] + 22 alanine [cytosol] + 12 arginine [cytosol] + 12 asparagine [cytosol] + 26 aspartate [cytosol] + 6 cysteine [cytosol] + 15 glutamate [cytosol] + 14 glutamine [cytosol] + 18 glycine [cytosol] + 360 H+ [cytosol] + 9 histidine [cytosol] + 12 isoleucine [cytosol] + 39 leucine [cytosol] + 18 lysine [cytosol] + 8 methionine [cytosol] + 20 phenylalanine [cytosol] + 349 Pi [cytosol] + 15 proline [cytosol] + 31 serine [cytosol] + 25 threonine [cytosol] + 7 tryptophan [cytosol] + 13 tyrosine [cytosol] + 28 valine [cytosol] | several | - | HACD1 | -
(No2) | pmet_HMR_5288 [cytosol] + 6.6138e-11 prot_Q6Y1H2 [extracellular] → 349 ADP [cytosol] + 22 alanine [cytosol] + 12 arginine [cytosol] + 12 asparagine [cytosol] + 26 aspartate [cytosol] + 6 cysteine [cytosol] + 15 glutamate [cytosol] + 14 glutamine [cytosol] + 18 glycine [cytosol] + 360 H+ [cytosol] + 9 histidine [cytosol] + 12 isoleucine [cytosol] + 39 leucine [cytosol] + 18 lysine [cytosol] + 8 methionine [cytosol] + 20 phenylalanine [cytosol] + 349 Pi [cytosol] + 15 proline [cytosol] + 31 serine [cytosol] + 25 threonine [cytosol] + 7 tryptophan [cytosol] + 13 tyrosine [cytosol] + 28 valine [cytosol] | several | - | HACD2 | -

Genes: CTSA, LGMN, CTSZ, CTSH, CTSC, CTSD, CTSL, CTSK, CTSB, TPP1, CTSF, CTSO, HACD1, HACD2

Subsystem: Protein degradation